# Glycerophospholipid metabolism - Pseudomonas sp. KU43P
KEGG pathway pskp00564
Organism: Pseudomonas sp. KU43P (Prokaryotes > Bacteria > other Gammaproteobacteria > Pseudomonas)
Derived from the reference map by orthology, which does not show that the pathway is active here.
Only part of this genome's gene assignments is listed here.
Class: Metabolism > Lipid metabolism

[Reactions]
  CDP-diacylglycerol => Phosphatidylserine. CDP-diacylglycerol + L-Serine <=> CMP + Phosphatidylserine (R01800, EC 2.7.8.8). Catalysed by CDP-diacylglycerol---serine O-phosphatidyltransferase: pssA-2 (KU43P_32220); CDP-diacylglycerol---serine O-phosphatidyltransferase: pssA-1 (KU43P_45910).
  1,2-Diacyl-sn-glycerol => Phosphatidate. ATP + 1,2-Diacyl-sn-glycerol <=> ADP + Phosphatidate (R02240, EC 2.7.1.107). Catalysed by diacylglycerol kinase (ATP): dgkA (KU43P_12640).
  sn-Glycerol 3-phosphate <=> Glycerone phosphate. sn-Glycerol 3-phosphate + NAD+ <=> Glycerone phosphate + NADH + H+ (R00842, EC 1.1.1.94). Catalysed by glycerol-3-phosphate dehydrogenase (NAD(P)+): gpsA (KU43P_17560).
  sn-Glycerol 3-phosphate <=> Glycerone phosphate. sn-Glycerol 3-phosphate + NADP+ <=> Glycerone phosphate + NADPH + H+ (R00844, EC 1.1.1.94). Catalysed by glycerol-3-phosphate dehydrogenase (NAD(P)+): gpsA.
  sn-Glycerol 3-phosphate => 1-Acyl-sn-glycerol 3-phosphate. sn-Glycerol 3-phosphate + Acyl-CoA <=> 1-Acyl-sn-glycerol 3-phosphate + CoA (R00851, EC 2.3.1.15). Catalysed by glycerol-3-phosphate O-acyltransferase: plsB (KU43P_11380).
  sn-Glycerol 3-phosphate => 1-Acyl-sn-glycerol 3-phosphate. Acyl phosphate + sn-Glycerol 3-phosphate <=> 1-Acyl-sn-glycerol 3-phosphate + Orthophosphate (R12241, EC 2.3.1.275). Catalysed by acyl phosphate:glycerol-3-phosphate acyltransferase: plsY (KU43P_48930).
  Ethanolamine <=> Acetaldehyde. Ethanolamine <=> Acetaldehyde + Ammonia (R00749, EC 4.3.1.7). Catalysed by ethanolamine ammonia-lyase large subunit: eutB (KU43P_47430); ethanolamine ammonia-lyase small subunit: eutC (KU43P_47440).
  CDP-diacylglycerol => Phosphatidylglycerophosphate. CDP-diacylglycerol + sn-Glycerol 3-phosphate <=> CMP + Phosphatidylglycerophosphate (R01801, EC 2.7.8.5). Catalysed by CDP-diacylglycerol---glycerol-3-phosphate 3-phosphatidyltransferase: pgsA (KU43P_18980).
  Phosphatidylglycerophosphate => Phosphatidylglycerol. Phosphatidylglycerophosphate + H2O <=> Phosphatidylglycerol + Orthophosphate (R02029, EC 3.1.3.27). Catalysed by phosphatidylglycerophosphatase A: pgpA (KU43P_47640).

[Modules complete in this genome]
  Phosphatidylethanolamine (PE) biosynthesis, PA => PS => PE (M00093)
